A KEGG organism pathway
Organism: Paenibacillus azoreducens (Prokaryotes > Bacteria > Bacilli > Paenibacillus)
Genes are placed on KEGG's reference pathway by orthology. The organism may not use every step.
Only part of this genome's gene assignments is listed here.

Reaction sequence 1 (genes listed for only part of it)
Step 1: UMP <=> UDP. ATP + UMP <=> ADP + UDP (R00158, EC 2.7.4.22). Catalysed by uridylate kinase: pyrH_2 (PAJ34TS1_44260).
Step 2: UDP <=> UTP. Reaction R00156.
Step 3: UTP => CTP. ATP + UTP + Ammonia <=> ADP + Orthophosphate + CTP (R00571, EC 6.3.4.2). Catalysed by CTP synthase: pyrG (PAJ34TS1_64190). Alternatively: ATP + UTP + L-Glutamine + H2O <=> ADP + Orthophosphate + CTP + L-Glutamate (R00573, EC 6.3.4.2). Catalysed by CTP synthase: pyrG.
Step 4: CTP <=> CDP. Reaction R00570.

Reaction sequence 2 (genes listed for only part of it)
Step 1: IMP => N6-(1,2-Dicarboxyethyl)-AMP. GTP + IMP + L-Aspartate <=> GDP + Orthophosphate + N6-(1,2-Dicarboxyethyl)-AMP (R01135, EC 6.3.4.4). Catalysed by adenylosuccinate synthase: purA (PAJ34TS1_65810).
Step 2: N6-(1,2-Dicarboxyethyl)-AMP => AMP. N6-(1,2-Dicarboxyethyl)-AMP <=> Fumarate + AMP (R01083, EC 4.3.2.2). Catalysed by adenylosuccinate lyase: purB (PAJ34TS1_08830).
Step 3: AMP <=> ADP. Reaction R00127 or R00333.
Step 4: ADP <=> ATP. Reaction R00331.

Further reactions
- dTMP => dTDP. ATP + dTMP <=> ADP + dTDP (R02094, EC 2.7.4.9). Catalysed by dTMP kinase: tmk_2 (PAJ34TS1_65190).
- Xanthosine 5'-phosphate => GMP. ATP + Xanthosine 5'-phosphate + Ammonia <=> AMP + Diphosphate + GMP (R01230, EC 6.3.5.2). Catalysed by GMP synthase (glutamine-hydrolysing): guaA (PAJ34TS1_08670).
- Xanthosine 5'-phosphate => GMP. ATP + Xanthosine 5'-phosphate + L-Glutamine + H2O <=> AMP + Diphosphate + GMP + L-Glutamate (R01231, EC 6.3.5.2). Catalysed by GMP synthase (glutamine-hydrolysing): guaA.
- Hypoxanthine => IMP. IMP + Diphosphate <=> Hypoxanthine + 5-Phospho-alpha-D-ribose 1-diphosphate (R01132, EC 2.4.2.8). Catalysed by hypoxanthine phosphoribosyltransferase: hpt (PAJ34TS1_64790).
- Guanine => GMP. GMP + Diphosphate <=> Guanine + 5-Phospho-alpha-D-ribose 1-diphosphate (R01229, EC 2.4.2.8). Catalysed by hypoxanthine phosphoribosyltransferase: hpt.
- Uridine => UMP. ATP + Uridine <=> ADP + UMP (R00964, EC 2.7.1.48). Catalysed by uridine kinase: udk_1 (PAJ34TS1_03380), udk_2 (PAJ34TS1_32220).
- Uridine => UMP. GTP + Uridine <=> GDP + UMP (R00968, EC 2.7.1.48). Catalysed by uridine kinase: udk_1, udk_2.
- Cytidine => CMP. ATP + Cytidine <=> ADP + CMP (R00513, EC 2.7.1.48). Catalysed by uridine kinase: udk_1, udk_2.
- Cytidine => CMP. GTP + Cytidine <=> GDP + CMP (R00517, EC 2.7.1.48). Catalysed by uridine kinase: udk_1, udk_2.
- dUMP => dUDP. ATP + dUMP <=> ADP + dUDP (R02098, EC 2.7.4.9). Catalysed by dTMP kinase: tmk_2.
- Deoxycytidine => dCMP. ATP + Deoxycytidine <=> ADP + dCMP (R01666, EC 2.7.1.74). Catalysed by deoxyadenosine/deoxycytidine kinase: dck (PAJ34TS1_36980).
- Xanthine => Xanthosine 5'-phosphate. Xanthosine 5'-phosphate + Diphosphate <=> Xanthine + 5-Phospho-alpha-D-ribose 1-diphosphate (R02142, EC 2.4.2.8). Catalysed by hypoxanthine phosphoribosyltransferase: hpt.
- Deoxyadenosine => dAMP. ATP + Deoxyadenosine <=> ADP + dAMP (R02089, EC 2.7.1.76). Catalysed by deoxyadenosine/deoxycytidine kinase: dck.

Name of this pathway: Nucleotide metabolism - Paenibacillus azoreducens
KEGG pathway pazr01232
Class: Pathway map
